A KEGG organism pathway
Organism: Acinetobacter sp. TGL-Y2 (Prokaryotes > Bacteria > other Gammaproteobacteria > Acinetobacter)
Genes are placed on KEGG's reference pathway by orthology. The organism may not use every step.

Reaction sequence 1:
1) Acetyl-CoA + Oxaloacetate <=> Citrate. Citrate + CoA <=> Acetyl-CoA + H2O + Oxaloacetate (R00351, EC 2.3.3.1, 2.3.3.5). Catalysed by citrate synthase: gltA (AMD27_04635); 2-methylcitrate synthase: AMD27_05655, AMD27_08930.
2) Citrate <=> Isocitrate. Citrate <=> cis-Aconitate + H2O (R01325, EC 4.2.1.3). Catalysed by aconitate hydratase 2 / 2-methylisocitrate dehydratase: AMD27_09780; aconitate hydratase A / 2-methylisocitrate dehydratase: AMD27_02480. Then: Isocitrate <=> cis-Aconitate + H2O (R01900, EC 4.2.1.3). Catalysed by aconitate hydratase 2 / 2-methylisocitrate dehydratase: AMD27_09780; aconitate hydratase A / 2-methylisocitrate dehydratase: AMD27_02480. Alternatively: Citrate <=> Isocitrate (R01324, EC 4.2.1.3). Catalysed by aconitate hydratase 2 / 2-methylisocitrate dehydratase: AMD27_09780; aconitate hydratase A / 2-methylisocitrate dehydratase: AMD27_02480.
3) Isocitrate => 2-Oxoglutarate. Isocitrate + NADP+ <=> Oxalosuccinate + NADPH + H+ (R01899, EC 1.1.1.42). Catalysed by isocitrate dehydrogenase: AMD27_10385. Then: Oxalosuccinate <=> 2-Oxoglutarate + CO2 (R00268, EC 1.1.1.42). Catalysed by isocitrate dehydrogenase: AMD27_10385. Alternatively: Isocitrate + NADP+ <=> 2-Oxoglutarate + CO2 + NADPH + H+ (R00267, EC 1.1.1.42). Catalysed by isocitrate dehydrogenase: AMD27_10385.
4) 2-Oxoglutarate + Enzyme N6-(lipoyl)lysine => [Dihydrolipoyllysine-residue succinyltransferase] S-succinyldihydrolipoyllysine. 2-Oxoglutarate + Thiamin diphosphate <=> 3-Carboxy-1-hydroxypropyl-ThPP + CO2 (R00621, EC 1.2.4.2). Catalysed by 2-oxoglutarate dehydrogenase E1 component: AMD27_04660. Then: 3-Carboxy-1-hydroxypropyl-ThPP + Enzyme N6-(lipoyl)lysine <=> [Dihydrolipoyllysine-residue succinyltransferase] S-succinyldihydrolipoyllysine + Thiamin diphosphate (R03316, EC 1.2.4.2). Catalysed by 2-oxoglutarate dehydrogenase E1 component: AMD27_04660. Alternatively: 2-Oxoglutarate + Enzyme N6-(lipoyl)lysine <=> [Dihydrolipoyllysine-residue succinyltransferase] S-succinyldihydrolipoyllysine + CO2 (R01700, EC 1.2.4.2). Catalysed by 2-oxoglutarate dehydrogenase E1 component: AMD27_04660.
5) [Dihydrolipoyllysine-residue succinyltransferase] S-succinyldihydrolipoyllysine <=> Succinyl-CoA + Enzyme N6-(dihydrolipoyl)lysine. Succinyl-CoA + Enzyme N6-(dihydrolipoyl)lysine <=> CoA + [Dihydrolipoyllysine-residue succinyltransferase] S-succinyldihydrolipoyllysine (R02570, EC 2.3.1.61). Catalysed by 2-oxoglutarate dehydrogenase E2 component (dihydrolipoamide succinyltransferase): AMD27_04665.
6) Enzyme N6-(dihydrolipoyl)lysine <=> Enzyme N6-(lipoyl)lysine. Enzyme N6-(dihydrolipoyl)lysine + NAD+ <=> Enzyme N6-(lipoyl)lysine + NADH + H+ (R07618, EC 1.8.1.4). Catalysed by dihydrolipoyl dehydrogenase: AMD27_04670, AMD27_13710.
7) Succinyl-CoA <=> Succinate. ATP + Succinate + CoA <=> ADP + Orthophosphate + Succinyl-CoA (R00405, EC 6.2.1.5). Catalysed by succinyl-CoA synthetase alpha subunit: AMD27_04680; succinyl-CoA synthetase beta subunit: sucC (AMD27_04675). Alternatively: Succinyl-CoA + Acetate <=> Acetyl-CoA + Succinate (R10343, EC 2.8.3.18). Catalysed by succinyl-CoA:acetate CoA-transferase: AMD27_14760.
8) Succinate <=> Fumarate. Quinone + Succinate <=> Hydroquinone + Fumarate (R02164, EC 1.3.5.1). Catalysed by succinate dehydrogenase flavoprotein subunit: AMD27_04650; succinate dehydrogenase iron-sulfur subunit: sdhB (AMD27_04655); succinate dehydrogenase cytochrome b subunit: AMD27_04640; succinate dehydrogenase membrane anchor subunit: AMD27_04645.
9) Fumarate <=> (S)-Malate. (S)-Malate <=> Fumarate + H2O (R01082, EC 4.2.1.2). Catalysed by fumarate hydratase, class I: AMD27_02390; fumarate hydratase, class II: AMD27_08195.
10) (S)-Malate <=> Oxaloacetate. (S)-Malate + NAD+ <=> Oxaloacetate + NADH + H+ (R00342, EC 1.1.1.37). Catalysed by malate dehydrogenase: AMD27_13775.

Reaction sequence 2:
1) Pyruvate + Thiamin diphosphate => 2-(alpha-Hydroxyethyl)thiamine diphosphate. Pyruvate + Thiamin diphosphate <=> 2-(alpha-Hydroxyethyl)thiamine diphosphate + CO2 (R00014, EC 1.2.4.1). Catalysed by pyruvate dehydrogenase E1 component: aceE (AMD27_15285).
2) 2-(alpha-Hydroxyethyl)thiamine diphosphate + Enzyme N6-(lipoyl)lysine <=> [Dihydrolipoyllysine-residue acetyltransferase] S-acetyldihydrolipoyllysine + Thiamin diphosphate (R03270, EC 1.2.4.1). Catalysed by pyruvate dehydrogenase E1 component: aceE.
3) [Dihydrolipoyllysine-residue acetyltransferase] S-acetyldihydrolipoyllysine <=> Acetyl-CoA + Enzyme N6-(dihydrolipoyl)lysine. Acetyl-CoA + Enzyme N6-(dihydrolipoyl)lysine <=> CoA + [Dihydrolipoyllysine-residue acetyltransferase] S-acetyldihydrolipoyllysine (R02569, EC 2.3.1.12). Catalysed by pyruvate dehydrogenase E2 component (dihydrolipoyllysine-residue acetyltransferase): AMD27_15280.
Alternative to steps 1-3: Pyruvate => Acetyl-CoA. Pyruvate + CoA + NAD+ <=> Acetyl-CoA + CO2 + NADH + H+ (R00209, EC 1.2.1.104). Catalysed by pyruvate dehydrogenase E1 component: aceE; dihydrolipoyl dehydrogenase: AMD27_04670, AMD27_13710; pyruvate dehydrogenase E2 component (dihydrolipoyllysine-residue acetyltransferase): AMD27_15280.
4) Enzyme N6-(dihydrolipoyl)lysine <=> Enzyme N6-(lipoyl)lysine. Reaction R07618 (AMD27_04670, AMD27_13710), as in step 6 of reaction sequence 1.

Further reactions:
Oxaloacetate => Phosphoenolpyruvate. GTP + Oxaloacetate <=> GDP + Phosphoenolpyruvate + CO2 (R00431, EC 4.1.1.32). Catalysed by phosphoenolpyruvate carboxykinase (GTP): AMD27_11515.
Oxaloacetate => Phosphoenolpyruvate. ITP + Oxaloacetate <=> IDP + Phosphoenolpyruvate + CO2 (R00726, EC 4.1.1.32). Catalysed by phosphoenolpyruvate carboxykinase (GTP): AMD27_11515.

Compounds on the reference map, across all species:
Pyruvate; Acetyl-CoA; 2-Oxoglutarate; Oxaloacetate; Succinate; Thiamin diphosphate; Phosphoenolpyruvate; Succinyl-CoA; Fumarate; (S)-Malate; Citrate; Isocitrate; cis-Aconitate; 2-(alpha-Hydroxyethyl)thiamine diphosphate; Oxalosuccinate; 3-Carboxy-1-hydroxypropyl-ThPP; Enzyme N6-(lipoyl)lysine; Enzyme N6-(dihydrolipoyl)lysine; [Dihydrolipoyllysine-residue succinyltransferase] S-succinyldihydrolipoyllysine; [Dihydrolipoyllysine-residue acetyltransferase] S-acetyldihydrolipoyllysine

Name of this pathway: Citrate cycle (TCA cycle) - Acinetobacter sp. TGL-Y2
KEGG pathway acv00020
Class: Metabolism > Carbohydrate metabolism

The citrate cycle (TCA cycle, Krebs cycle) is an important aerobic pathway for the final steps of the oxidation of carbohydrates and fatty acids. The cycle starts with acetyl-CoA, the activated form of acetate, derived from glycolysis and pyruvate oxidation for carbohydrates and from beta oxidation of fatty acids. The two-carbon acetyl group in acetyl-CoA is transferred to the four-carbon compound of oxaloacetate to form the six-carbon compound of citrate. In a series of reactions two carbons in citrate are oxidized to CO2 and the reaction pathway supplies NADH for use in the oxidative phosphorylation and other metabolic processes. The pathway also supplies important precursor metabolites including 2-oxoglutarate. At the end of the cycle the remaining four-carbon part is transformed back to oxaloacetate. According to the genome sequence data, many organisms seem to lack genes for the full cycle, but contain genes for specific segments.

Modules complete in this genome:
Citrate cycle, first carbon oxidation, oxaloacetate => 2-oxoglutarate (M00010)
Citrate cycle, second carbon oxidation, 2-oxoglutarate => oxaloacetate (M00011)
Gluconeogenesis, oxaloacetate => fructose-6P (M00003)
Citrate cycle (TCA cycle, Krebs cycle) (M00009)
Pyruvate oxidation, pyruvate => acetyl-CoA (M00307)
Methylcitrate cycle (M00982)

Related pathways:
Glycolysis / Gluconeogenesis; Ascorbate and aldarate metabolism; Fatty acid biosynthesis; Fatty acid degradation; Oxidative phosphorylation; Arginine biosynthesis; Alanine, aspartate and glutamate metabolism; Valine, leucine and isoleucine degradation; Tyrosine metabolism; D-Amino acid metabolism; Glyoxylate and dicarboxylate metabolism
